Cardiolipin Biosynthesis CL(20:4(5Z,8Z,11Z,14Z)/18:2(9Z,12Z)/22:6(4Z,7Z,10Z,13Z,16Z,19Z)/16:0) (SMP0704491)

Organism: Rattus norvegicus
Category: Metabolite Pathway / Metabolic

Description
Cardiolipin (CL) is an important component of the inner mitochondrial membrane where it constitutes about 20% of the total lipid composition. It is essential for the optimal function of numerous enzymes that are involved in mitochondrial energy metabolism (Wikipedia). Cardiolipin biosynthesis occurs mainly in the mitochondria, but there also exists an alternative synthesis route for CDP-diacylglycerol that takes place in the endoplasmic reticulum. This second route may supplement this pathway. All membrane-localized enzymes are coloured dark green in the image. First, dihydroxyacetone phosphate (or glycerone phosphate) from glycolysis is used by the cytosolic enzyme glycerol-3-phosphate dehydrogenase [NAD(+)] to synthesize sn-glycerol 3-phosphate. Second, the mitochondrial outer membrane enzyme glycerol-3-phosphate acyltransferase esterifies an acyl-group to the sn-1 position of sn-glycerol 3-phosphate to form 1-acyl-sn-glycerol 3-phosphate (lysophosphatidic acid or LPA). Third, the enzyme 1-acyl-sn-glycerol-3-phosphate acyltransferase converts LPA into phosphatidic acid (PA or 1,2-diacyl-sn-glycerol 3-phosphate) by esterifying an acyl-group to the sn-2 position of the glycerol backbone. PA is then transferred to the inner mitochondrial membrane to continue cardiolipin synthesis. Fourth, magnesium-dependent phosphatidate cytidylyltransferase catalyzes the conversion of PA into CDP-diacylglycerol. Fifth, CDP-diacylglycerol--glycerol-3-phosphate 3-phosphatidyltransferase synthesizes phosphatidylglycerophosphate (PGP). Sixth, phosphatidylglycerophosphatase and protein-tyrosine phosphatase dephosphorylates PGP to form phosphatidylglycerol (PG). Last, cardiolipin synthase catalyzes the synthesis of cardiolipin by transferring a phosphatidyl group from a second CDP-diacylglycerol to PG. It requires a divalent metal cation cofactor.

References
PMID 15057822, PMID 22673903, PMID 15489334, PMID 15632090